GCF_027691005.1 (pascalaldo/bigg_models_data): Amino Acid Metabolism
Organism: an organism or community that the file does not name
31 reactions and 7 genes.
The model file names no subsystems; reactions are grouped by the subsystem or pathway that their identifiers have in BiGG, VMH, KEGG or MetaCyc, so a group may be only a fragment of its pathway.

reaction | equation | compartment | EC | gene rule | PMID
AMPEP1: Aminopeptidase | Gly asn L + H2O <=> L-Asparagine + Glycine | cytosol | - | CLOINNGCF_027691005_11005 | -
AMPEP10: Aminopeptidase | Gly asp L + H2O <=> L-Aspartate + Glycine | cytosol | - | CLOINNGCF_027691005_11005 | -
AMPEP13: Aminopeptidase | Ala L asp L + H2O <=> L-Alanine + L-Aspartate | cytosol | - | CLOINNGCF_027691005_11005 | -
ALAD_L: L-alanine dehydrogenase | L-Alanine + H2O + NAD+ => H+ + NADH + Ammonium + Pyruvate | cytosol | 1.4.1.1 | CLOINNGCF_027691005_08830 | -
AMPEP12: Aminopeptidase | Ala-Gln + H2O <=> L-Alanine + L-Glutamine | cytosol | - | CLOINNGCF_027691005_11005 | -
AMPEP14: Aminopeptidase | H2O + H+ + Met L ala L C8H16N2O3S <=> L-Alanine + L-Methionine | cytosol | - | CLOINNGCF_027691005_11005 | -
AMPEP2: Aminopeptidase | Ala-L-Thr-L + H2O <=> L-Alanine + L-Threonine | cytosol | - | CLOINNGCF_027691005_11005 | -
AMPEP4: Aminopeptidase | L-alanylglycine + H2O <=> L-Alanine + Glycine | cytosol | - | CLOINNGCF_027691005_11005 | -
AMPEP5: Aminopeptidase | Ala L glu L + H2O <=> L-Alanine + L-Glutamate | cytosol | - | CLOINNGCF_027691005_11005 | -
AMPEP6: Aminopeptidase | Ala-Leu + H2O <=> L-Alanine + L-Leucine | cytosol | - | CLOINNGCF_027691005_11005 | -
AMPEP7: Aminopeptidase | Ala-His + H2O <=> L-Alanine + L-Histidine | cytosol | - | CLOINNGCF_027691005_11005 | -
GLYLEUAP: Gly-Leu aminopeptidase | Gly-Leu + H2O <=> Glycine + L-Leucine + H+ | cytosol | - | CLOINNGCF_027691005_11005 | -
AMPEP3: Aminopeptidase | Gly-Gln + H2O <=> L-Glutamine + Glycine | cytosol | - | CLOINNGCF_027691005_11005 | -
CBPS_1: Carbamoyl-phosphate synthase (glutamine-hydrolysing) | 2 ATP + L-Glutamine + H2O + Bicarbonate => 2 ADP + Carbamoyl phosphate + L-Glutamate + 2 H+ + Phosphate | cytosol | - | CLOINNGCF_027691005_01940 and CLOINNGCF_027691005_01975 | -
AMPEP8: Aminopeptidase | Gly glu L + H2O <=> L-Glutamate + Glycine | cytosol | - | CLOINNGCF_027691005_11005 | -
ORNTAC: Ornithine transacetylase | N2-Acetyl-L-ornithine + L-Glutamate <=> N-Acetyl-L-glutamate + Ornithine | cytosol | 2.3.1.35 | CLOINNGCF_027691005_01620 | -
AMPEP9: Aminopeptidase | Gly-Met + H2O <=> Glycine + L-Methionine | cytosol | - | CLOINNGCF_027691005_11005 | -
GLYCYSAP: Gly-Cys aminopeptidase | Gly-Cys + H2O <=> L-Cysteine + Glycine + H+ | cytosol | - | CLOINNGCF_027691005_11005 | -
GLYPHEAP: Gly-Phe aminopeptidase | Gly-Phe + H2O <=> Glycine + L-Phenylalanine + H+ | cytosol | - | CLOINNGCF_027691005_11005 | -
GLYTYRAP: Gly-Try aminopeptidase | Gly-Tyr + H2O <=> Glycine + L-Tyrosine + H+ | cytosol | - | CLOINNGCF_027691005_11005 | -
PTHRP: Phospho-threonine phosphatase | H2O + L-Threonine O-3-phosphate <=> Phosphate + L-Threonine | cytosol | - | CLOINNGCF_027691005_14825 | -
LASP2OA: L-Aspartate 2-oxoglutarate aminotransferase | L-Arogenate + Oxaloacetate <=> L-Aspartate + Prephenate + H+ | cytosol | - | - | -
AMPEP11: Aminopeptidase | Gly pro L C7H12N2O3 + H2O => Glycine + H+ + L-Proline | cytosol | - | CLOINNGCF_027691005_11005 | -
AMPEP15: Aminopeptidase | H2O + Proline-histidine-glutamine tripeptide => L-Glutamate + L-Histidine + L-Proline | cytosol | - | CLOINNGCF_027691005_11005 | -
AMPEP16: Aminopeptidase | H2O + Lysine-glutamine-glycine tripeptide => L-Glutamate + Glycine + L-Lysine | cytosol | - | CLOINNGCF_027691005_11005 | -
AMPEP17: Aminopeptidase | Glycine-glycine-glutamine tripeptide + H2O => L-Glutamine + 2 Glycine | cytosol | - | CLOINNGCF_027691005_11005 | -
AMPEP18: Aminopeptidase | H2O + Serine-glutamine-glycine tripeptide => L-Glutamate + Glycine + L-Serine | cytosol | - | CLOINNGCF_027691005_11005 | -
PTAVAL: Isobutyryl phosphotransacetylase | Isobutyryl-CoA + Phosphate => CoA + Isobutyryl phosphate | cytosol | - | CLOINNGCF_027691005_18985 | -
ACKVAL: Isobutyryl p acyl kinase | ADP + Isobutyryl phosphate => 2 methylpropanoic acid + ATP | cytosol | - | - | -
2MPAt6: 2 methylpropanoic acid transport H symport | 2 methylpropanoic acid [cytosol] + H+ [cytosol] <=> 2 methylpropanoic acid [extracellular space] + H+ [extracellular space] | several | - | - | -
SHKK_1: Shikimate kinase | ATP + Shikimate => ADP + Shikimate 5-phosphate + H+ | cytosol | - | - | -